One subsystem of 16bestgem Thalassiosira pseudonana, a genome-scale metabolic model of Thalassiosira pseudonana: 3 reactions and 16 genes.

1. probable trans-2-enoyl-coa reductase
   (2E)-hexadecenoyl-CoA + NADPH + H+ => palmitoyl-CoA + NADP+  (cytosol)
   Genes: THAPSDRAFT_262229

2. Palmitate:CoA ligase (AMP-forming)
   palmitate + CoA + ATP => palmitoyl-CoA + diphosphate + AMP  (cytosol)
   Genes: (THAPSDRAFT_29867) or (THAPSDRAFT_11953 and THAPSDRAFT_262242) or (THAPSDRAFT_24510) or (THAPSDRAFT_1880) or (THAPS_263105 and THAPSDRAFT_270334) or (THAPSDRAFT_25042 and THAPSDRAFT_25022) or (THAPSDRAFT_264051) or (THAPSDRAFT_13156) or (THAPSDRAFT_3785) or (THAPSDRAFT_262283)

3. sphingosine kinase
   sphingosine + ATP => H+ + sphingosine 1-phosphate + ADP  (cytosol)
   Genes: (THAPSDRAFT_4713) or (THAPSDRAFT_21109)

Subsystem: sphingosine and sphingosine-1-phosphate metabolism